# Cardiolipin Biosynthesis CL(16:1(9Z)/18:2(9Z,12Z)/18:2(9Z,12Z)/16:1(9Z)) (SMP0069197, PW070210)

Organism: Mus musculus
Category: Metabolite Pathway / Metabolic
Propagated by homology from SMP0027748

## Description
Cardiolipin (CL) is an important component of the inner mitochondrial membrane where it constitutes about 20% of the total lipid composition. It is essential for the optimal function of numerous enzymes that are involved in mitochondrial energy metabolism (Wikipedia). Cardiolipin biosynthesis occurs mainly in the mitochondria, but there also exists an alternative synthesis route for CDP-diacylglycerol that takes place in the endoplasmic reticulum. This second route may supplement this pathway. All membrane-localized enzymes are coloured dark green in the image. First, dihydroxyacetone phosphate (or glycerone phosphate) from glycolysis is used by the cytosolic enzyme glycerol-3-phosphate dehydrogenase [NAD(+)] to synthesize sn-glycerol 3-phosphate. Second, the mitochondrial outer membrane enzyme glycerol-3-phosphate acyltransferase esterifies an acyl-group to the sn-1 position of sn-glycerol 3-phosphate to form 1-acyl-sn-glycerol 3-phosphate (lysophosphatidic acid or LPA). Third, the enzyme 1-acyl-sn-glycerol-3-phosphate acyltransferase converts LPA into phosphatidic acid (PA or 1,2-diacyl-sn-glycerol 3-phosphate) by esterifying an acyl-group to the sn-2 position of the glycerol backbone. PA is then transferred to the inner mitochondrial membrane to continue cardiolipin synthesis. Fourth, magnesium-dependent phosphatidate cytidylyltransferase catalyzes the conversion of PA into CDP-diacylglycerol. Fifth, CDP-diacylglycerol--glycerol-3-phosphate 3-phosphatidyltransferase synthesizes phosphatidylglycerophosphate (PGP). Sixth, phosphatidylglycerophosphatase and protein-tyrosine phosphatase dephosphorylates PGP to form phosphatidylglycerol (PG). Last, cardiolipin synthase catalyzes the synthesis of cardiolipin by transferring a phosphatidyl group from a second CDP-diacylglycerol to PG. It requires a divalent metal cation cofactor.

## Reactions and transport
1. NADH + Dihydroxyacetone phosphate + Hydrogen Ion => NAD + Glycerol 3-phosphate; catalyst: Glycerol-3-phosphate dehydrogenase [NAD(+)], cytoplasmic (Gpd1)
2. Palmitoleyl-CoA + Glycerol 3-phosphate => Coenzyme A + LPA(16:1(9Z)/0:0); catalyst: Glycerol-3-phosphate acyltransferase 1, mitochondrial (Gpam)
3. Linoleoyl-CoA + LPA(16:1(9Z)/0:0) => Coenzyme A + PA(16:1(9Z)/18:2(9Z,12Z)); catalyst: 1-acyl-sn-glycerol-3-phosphate acyltransferase epsilon (Agpat5)
4. Transport: PA(16:1(9Z)/18:2(9Z,12Z)) [Mitochondrial Outer Membrane] => PA(16:1(9Z)/18:2(9Z,12Z)) [Mitochondrial Inner Membrane]
5. PA(16:1(9Z)/18:2(9Z,12Z)) + Cytidine triphosphate => Pyrophosphate + CDP-DG(16:1(9Z)/18:2(9Z,12Z)); catalyst: Phosphatidate cytidylyltransferase 2 (Cds2); EC 2.7.7.41
6. CDP-DG(16:1(9Z)/18:2(9Z,12Z)) + Glycerol 3-phosphate => Cytidine monophosphate + PGP(16:1(9Z)/18:2(9Z,12Z)); catalyst: CDP-diacylglycerol--glycerol-3-phosphate 3-phosphatidyltransferase, mitochondrial (Pgs1); EC 2.7.8.5
7. Water + PGP(16:1(9Z)/18:2(9Z,12Z)) => PG(16:1(9Z)/18:2(9Z,12Z)) + Phosphate; catalyst: Phosphatidylglycerophosphatase and protein-tyrosine phosphatase 1 (Ptpmt1)
8. PG(16:1(9Z)/18:2(9Z,12Z)) + CDP-DG(18:2(9Z,12Z)/16:1(9Z)) => CL(16:1(9Z)/18:2(9Z,12Z)/18:2(9Z,12Z)/16:1(9Z)) + Cytidine monophosphate; catalyst: Cardiolipin synthase (CMP-forming) (Crls1)

## Linked pathways
Glycolysis via Dihydroxyacetone phosphate

## Proteins
Glycerol-3-phosphate acyltransferase 1, mitochondrial (Gpam, Q61586); Phosphatidylglycerophosphatase and protein-tyrosine phosphatase 1 (Ptpmt1, Q66GT5); CDP-diacylglycerol--glycerol-3-phosphate 3-phosphatidyltransferase, mitochondrial (Pgs1, Q8BHF7); Phosphatidate cytidylyltransferase 2 (Cds2, Q99L43); 1-acyl-sn-glycerol-3-phosphate acyltransferase epsilon (Agpat5, Q9D1E8); Cardiolipin synthase (CMP-forming) (Crls1, Q80ZM8); Glycerol-3-phosphate dehydrogenase [NAD(+)], cytoplasmic (Gpd1, P13707)

## Metabolites
CDP-DG(16:1(9Z)/18:2(9Z,12Z)); CDP-DG(18:2(9Z,12Z)/16:1(9Z)); CL(16:1(9Z)/18:2(9Z,12Z)/18:2(9Z,12Z)/16:1(9Z)); Coenzyme A; Cytidine monophosphate; Cytidine triphosphate; Dihydroxyacetone phosphate; Glycerol 3-phosphate; Hydrogen Ion; LPA(16:1(9Z)/0:0); Linoleoyl-CoA; NAD; NADH; PA(16:1(9Z)/18:2(9Z,12Z)); PG(16:1(9Z)/18:2(9Z,12Z)); PGP(16:1(9Z)/18:2(9Z,12Z)); Palmitoleyl-CoA; Phosphate; Pyrophosphate; Water

## References
PMID 22409430